One subsystem of SRR9275515.asm1 (Gibbons-Lab/2021_microbiome_course_data), a genome-scale metabolic model of an organism or community that the file does not name: 47 reactions and 43 genes.
The model file names no subsystems; reactions are grouped by the subsystem or pathway that their identifiers have in BiGG, VMH, KEGG or MetaCyc, so a group may be only a fragment of its pathway.

- Calcium [cytosol] + Sodium [periplasm] ⇌ Calcium [periplasm] + Sodium [cytosol]. Calcium / sodium antiporter (1:1), no gene assigned.
- ATP [cytosol] + Copper [cytosol] + H2O [cytosol] → ADP [cytosol] + Copper [periplasm] + H+ [cytosol] + Phosphate [cytosol]. Copper (Cu+2) ABC transporter (periplasm) (EC 3.6.3.4), encoded by k141_24_64 or k141_32_12.
- ATP [cytosol] + Fe2+ [periplasm] + H2O [cytosol] → ADP [cytosol] + Fe2+ [cytosol] + H+ [cytosol] + Phosphate [cytosol]. Iron (II) transport via ABC system (periplasm), encoded by k141_26_9 or (k141_12_16 and k141_12_17).
- Fe2+ [periplasm] + H+ [periplasm] → Fe2+ [cytosol] + H+ [cytosol]. Iron (II) transport in via proton symport (periplasm), encoded by k141_16_7.
- ATP [cytosol] + Fe(III)dicitrate [periplasm] + H2O [cytosol] → ADP [cytosol] + 2 Citrate [cytosol] + Iron (Fe3+) [cytosol] + H+ [cytosol] + Phosphate [cytosol]. Iron transport from ferric-dicitrate via ABC system (periplasm), encoded by k141_16_91 or k141_21_48 or k141_29_31.
- ATP [cytosol] + Fe-enterobactin [periplasm] + H2O [cytosol] → ADP [cytosol] + Fe-enterobactin [cytosol] + H+ [cytosol] + Phosphate [cytosol]. Fe-enterobactin transport via ABC system (periplasm) (EC 3.6.3.34), no gene assigned.
- FADH2 + 2 Fe-enterobactin → 2 Enterochelin + FAD + 2 Fe2+ + 2 H+ in the cytosol. Fe-enterobactin reduction (Fe(III)-unloading), no gene assigned.
- Enterochelin [periplasm] + H+ [periplasm] → Enterochelin [extracellular space] + H+ [cytosol]. Enterochelin transport (secretion periplasm), no gene assigned.
- 4 Fe2+ + 4 H+ + O2 → 4 Iron (Fe3+) + 2 H2O in the periplasm. Ferroxidase (EC 1.16.3.1), no gene assigned.
- ATP [cytosol] + Iron (Fe3+) [periplasm] + H2O [cytosol] → ADP [cytosol] + Iron (Fe3+) [cytosol] + H+ [cytosol] + Phosphate [cytosol]. Iron (III) transport via ABC system (periplasm to cytoplasm) (EC 3.6.3.30), encoded by k141_27_182 or (k141_26_211 and k141_27_182).
- Hydrogen sulfide + 2 O2 → 2 H+ + Sulfate in the cytosol. Hydrogen sulfide oxidation, spontaneous (no gene).
- ATP [cytosol] + H2O [cytosol] + Mercury charged 2 [cytosol] → ADP [cytosol] + H+ [cytosol] + Mercury charged 2 [periplasm] + Phosphate [cytosol]. Mercury (Hg+2) ABC transporter (periplasm), encoded by k141_24_64 or k141_32_12.
- ATP [cytosol] + H2O [cytosol] + Magnesium [periplasm] → ADP [cytosol] + H+ [cytosol] + Magnesium [cytosol] + Phosphate [cytosol]. Magnesium (Mg+2) ABC transporter (ubtake, periplasm) (EC 3.6.3.2), encoded by k141_27_112 or k141_8_13.
- 2 H+ [periplasm] + Sodium [cytosol] → 2 H+ [cytosol] + Sodium [periplasm]. Sodium proton antiporter (H:NA is 2) (periplasm), encoded by k141_26_34.
- H+ [periplasm] + Sodium [cytosol] → H+ [cytosol] + Sodium [periplasm]. Sodium transport out via proton antiport (cytoplasm to periplasm), encoded by k141_24_126 or k141_8_10.
- Ammonium [periplasm] ⇌ Ammonium [cytosol]. Ammonia reversible transport (periplasm), encoded by k141_24_127 (can also be spontaneous).
- O2 [periplasm] ⇌ O2 [cytosol]. O2 transport via diffusion (periplasm), spontaneous (no gene).
- ATP [cytosol] + H2O [cytosol] + Phosphate [periplasm] → ADP [cytosol] + H+ [cytosol] + 2 Phosphate [cytosol]. Phosphate transport via ABC system (uptake, periplasm) (EC 3.6.3.27), encoded by (k141_26_334 and k141_26_336) or (k141_26_334 and k141_26_335 and k141_26_336) or (k141_26_334 and k141_26_335 and k141_26_336 and k141_26_337).
- ATP [cytosol] + H2O [cytosol] + Salmochelin-S4-Fe-III [periplasm] → ADP [cytosol] + H+ [cytosol] + Phosphate [cytosol] + Salmochelin-S4-Fe-III [cytosol]. Salmochelin S4 Fe III transport via ABC system periplasm, no gene assigned.
- FADH2 + 2 Salmochelin-S4-Fe-III → FAD + 2 Fe2+ + 4 H+ + 2 Salmochelin-S4 in the cytosol. Salmochelin S4 Fe III reduction Fe III unloading, no gene assigned.
- H+ [periplasm] + Salmochelin-S4 [periplasm] → H+ [cytosol] + Salmochelin-S4 [extracellular space]. Salmochelin S4 transport secretion periplasm, no gene assigned.
- Selenite [extracellular space] ⇌ Selenite [cytosol]. Selenite transport via diffusion, cytosol, no gene assigned.
- ATP [cytosol] + H2O [cytosol] + Selenate [periplasm] → ADP [cytosol] + H+ [cytosol] + Phosphate [cytosol] + Selenate [cytosol]. Selenatenate transport via ABC system (periplasm), encoded by k141_26_158 or k141_27_182 or (k141_27_182 and k141_6_16).
- Selenate [extracellular space] ⇌ Selenate [cytosol]. SELt, no gene assigned.
- 2 H+ [periplasm] + Selenate [periplasm] → 2 H+ [cytosol] + Selenate [cytosol]. Selenate transport via proton symport (periplasm), encoded by k141_26_158.
- ATP [cytosol] + H2O [cytosol] + Selenite [periplasm] → ADP [cytosol] + H+ [cytosol] + Phosphate [cytosol] + Selenite [cytosol]. Selenite ABC transporter (periplasm), encoded by k141_26_158.
- H+ [periplasm] + Selenite [periplasm] → H+ [cytosol] + Selenite [cytosol]. Selenite transport via proton symport (periplasm), encoded by k141_26_158.
- ATP [cytosol] + H2O [cytosol] + Sulfate [periplasm] → ADP [cytosol] + H+ [cytosol] + Phosphate [cytosol] + Sulfate [cytosol]. Sulfate transport via ABC system (periplasm) (EC 3.6.3.25), encoded by k141_12_17 or k141_20_4 or k141_26_115 or k141_26_158 or k141_8_50 or (k141_27_182 and k141_6_16).
- ATP [cytosol] + H2O [cytosol] + Thiosulfate [periplasm] → ADP [cytosol] + H+ [cytosol] + Phosphate [cytosol] + Thiosulfate [cytosol]. Thiosulfate transport via ABC system (periplasm) (EC 3.6.3.25), encoded by k141_12_17 or k141_20_4 or k141_26_115 or k141_26_158 or (k141_27_182 and k141_6_16).
- ATP [cytosol] + Cadmium [cytosol] + H2O [cytosol] → ADP [cytosol] + Cadmium [periplasm] + H+ [cytosol] + Phosphate [cytosol]. Cadmium (Cd+2) ABC transporter (periplasm) (EC 3.6.3.3, 3.6.3.46), encoded by k141_24_64 or k141_32_12.
- Cadmium [periplasm] → Cadmium [cytosol]. Cadmium (+2) transport in via permease (no H+), no gene assigned.
- Cadmium [cytosol] + H+ [periplasm] → Cadmium [periplasm] + H+ [cytosol]. Cadmium (Cd+2) transport out via proton antiport (periplasm), encoded by k141_27_175.
- 2 Chloride [cytosol] + H+ [periplasm] → 2 Chloride [periplasm] + H+ [cytosol]. Chloride transport out via proton antiport (2:1) (periplasm), encoded by k141_24_74 or k141_8_28.
- Chloride [periplasm] → Chloride [cytosol]. Chloride ion transport in via diffusion (periplasm), encoded by k141_24_74.
- ATP [cytosol] + Co2+ [cytosol] + H2O [cytosol] → ADP [cytosol] + Co2+ [periplasm] + H+ [cytosol] + Phosphate [cytosol]. Cobalt (Co+2) ABC transporter (periplasm), encoded by k141_24_64 or k141_32_12 or (k141_21_42 and k141_28_40).
- ATP [cytosol] + Co2+ [periplasm] + H2O [cytosol] → ADP [cytosol] + Co2+ [cytosol] + H+ [cytosol] + Phosphate [cytosol]. Cobalt II transport via ABC system periplasm I, encoded by k141_26_24 or (k141_21_42 and k141_28_40).
- Co2+ [cytosol] + H+ [periplasm] → Co2+ [periplasm] + H+ [cytosol]. Cobalt (Co+2) transport out via proton antiport (periplasm), encoded by k141_27_175.
- H+ [periplasm] + Potassium [periplasm] → H+ [cytosol] + Potassium [cytosol]. Potassium transport in via proton symport (periplasm), encoded by k141_21_37 or k141_6_53.
- H+ [periplasm] + Potassium [cytosol] → H+ [cytosol] + Potassium [periplasm]. Potassium transport out via proton antiport (periplasm), encoded by k141_24_126.
- H+ [periplasm] + Manganese [cytosol] → H+ [cytosol] + Manganese [periplasm]. Manganese (Mn+2) transport out via proton antiport (periplasm), encoded by k141_27_175.
- ATP [cytosol] + H2O [cytosol] + Manganese [periplasm] → ADP [cytosol] + H+ [cytosol] + Manganese [cytosol] + Phosphate [cytosol]. Manganese Mn2 transport via ABC system periplasm (EC 3.6.3.35), encoded by k141_12_17 or k141_21_97 or (k141_12_16 and k141_12_17).
- ATP [cytosol] + H2O [cytosol] + Nickel [cytosol] → ADP [cytosol] + H+ [cytosol] + Nickel [periplasm] + Phosphate [cytosol]. Nickle (Ni+2) ABC transporter (periplasm) (EC 3.6.3.24), encoded by k141_24_64 or k141_26_139 or k141_32_12.
- ATP [cytosol] + H2O [cytosol] + Nickel [periplasm] → ADP [cytosol] + H+ [cytosol] + Nickel [cytosol] + Phosphate [cytosol]. Nickel transport via ABC system (uptake, periplasm) (EC 3.6.3.24), encoded by k141_26_142 or k141_26_24 or k141_27_112 or k141_27_121 or (k141_21_42 and k141_28_40) or (k141_27_119 and k141_27_153) or (k141_12_43 and k141_26_142 and k141_27_119) or (k141_12_43 and k141_27_119 and k141_27_153) or (k141_26_139 and k141_26_142 and k141_26_143 and k141_27_119).
- H+ [periplasm] + Nickel [cytosol] → H+ [cytosol] + Nickel [periplasm]. Nickle (Ni+2) transport out via proton antiport (periplasm), encoded by k141_27_175.
- ATP [cytosol] + H2O [cytosol] + Zinc [cytosol] → ADP [cytosol] + H+ [cytosol] + Phosphate [cytosol] + Zinc [periplasm]. Zinc (Zn+2) ABC transporter, efflux (periplasm) (EC 3.6.3.5), encoded by k141_24_64 or k141_32_12.
- ATP [cytosol] + H2O [cytosol] + Zinc [periplasm] → ADP [cytosol] + H+ [cytosol] + Phosphate [cytosol] + Zinc [cytosol]. Zinc (Zn+2) transport via ABC system (periplasm) (EC 3.6.3.5), encoded by k141_12_103 or k141_12_17.
- H+ [periplasm] + Zinc [cytosol] → H+ [cytosol] + Zinc [periplasm]. Zinc (Zn+2) transport out via proton antiport (periplasm), encoded by k141_27_175.

Genes: k141_24_64, k141_32_12, k141_27_175, k141_24_74, k141_8_28, k141_21_42, k141_28_40, k141_26_24, k141_26_9, k141_12_16, k141_12_17, k141_16_7, k141_16_91, k141_21_48, k141_29_31, k141_27_182, k141_26_211, k141_21_37, k141_6_53, k141_24_126, k141_27_112, k141_8_13, k141_21_97, k141_26_34, k141_8_10, k141_24_127, k141_26_139, k141_26_142, k141_27_121, k141_27_119, k141_27_153, k141_12_43, k141_26_143, k141_26_334, k141_26_336, k141_26_335, k141_26_337, k141_26_158, k141_6_16, k141_20_4, k141_26_115, k141_8_50, k141_12_103

Subsystem: Inorganic Ion Transport and Metabolism